Cardiolipin Biosynthesis CL(8:0/13:0/i-19:0/22:0) (SMP0307116)

Organism: Mus musculus
Category: Metabolite Pathway / Metabolic

Summary:
Cardiolipin (CL) is an important component of the inner mitochondrial membrane where it constitutes about 20% of the total lipid composition. It is essential for the optimal function of numerous enzymes that are involved in mitochondrial energy metabolism (Wikipedia). Cardiolipin biosynthesis occurs mainly in the mitochondria, but there also exists an alternative synthesis route for CDP-diacylglycerol that takes place in the endoplasmic reticulum. This second route may supplement this pathway. All membrane-localized enzymes are coloured dark green in the image. First, dihydroxyacetone phosphate (or glycerone phosphate) from glycolysis is used by the cytosolic enzyme glycerol-3-phosphate dehydrogenase [NAD(+)] to synthesize sn-glycerol 3-phosphate. Second, the mitochondrial outer membrane enzyme glycerol-3-phosphate acyltransferase esterifies an acyl-group to the sn-1 position of sn-glycerol 3-phosphate to form 1-acyl-sn-glycerol 3-phosphate (lysophosphatidic acid or LPA). Third, the enzyme 1-acyl-sn-glycerol-3-phosphate acyltransferase converts LPA into phosphatidic acid (PA or 1,2-diacyl-sn-glycerol 3-phosphate) by esterifying an acyl-group to the sn-2 position of the glycerol backbone. PA is then transferred to the inner mitochondrial membrane to continue cardiolipin synthesis. Fourth, magnesium-dependent phosphatidate cytidylyltransferase catalyzes the conversion of PA into CDP-diacylglycerol. Fifth, CDP-diacylglycerol--glycerol-3-phosphate 3-phosphatidyltransferase synthesizes phosphatidylglycerophosphate (PGP). Sixth, phosphatidylglycerophosphatase and protein-tyrosine phosphatase dephosphorylates PGP to form phosphatidylglycerol (PG). Last, cardiolipin synthase catalyzes the synthesis of cardiolipin by transferring a phosphatidyl group from a second CDP-diacylglycerol to PG. It requires a divalent metal cation cofactor.

References:
PMID 3027100, PMID 3755721, PMID 3015943, PMID 1721057, PMID 16682971, PMID 16141072